One subsystem of blankName (saracardoso/Metabolic_Models), a genome-scale metabolic model of Homo sapiens: 12 reactions and 9 genes.

1. MAR07128, EC 2.7.7.4
   ATP + H+ + selenate -> adenylylselenate + PPi  (cytosol)
   Genes: PAPSS1 or PAPSS2
   KEGG R04929; MetaNetX MNXR104310, MNXR109227

2. MAR07129, EC 2.7.1.25
   adenylylselenate + ATP -> 3-phosphoadenylylselenate + ADP + H+  (cytosol)
   Genes: PAPSS1 or PAPSS2
   KEGG R04928; MetaNetX MNXR109226, MNXR95491

3. MAR07130
   3-phosphoadenylylselenate + NADPH -> H+ + NADP+ + PAP + selenite  (cytosol)
   KEGG R04940; MetaNetX MNXR109237

4. MAR07131, EC 1.8.1.9
   4 H+ + 3 NADPH + selenite <-> 3 H2O + 3 NADP+ + selenide  (cytosol)
   Genes: TXNRD2 or TXNRD3 or TXNRD1
   KEGG R03596; MetaNetX MNXR108282

5. MAR07133, EC 4.4.1.16
   alanine + H+ + pyridoxal-phosphate + selenide <-> pyridoxine-phosphate + selenocysteine  (cytosol)
   Genes: SCLY
   KEGG R03599; MetaNetX MNXR104312, MNXR108284

6. MAR07140, EC 2.1.1.9
   H+ + SAH + se-methyl-L-selenocysteine <-> SAM + selenocysteine  (cytosol)
   KEGG R04931; MetaNetX MNXR109228

7. MAR07137, EC 4.4.1.1
   H2O + selenomethionine <-> 2-oxobutyrate + H+ + methaneselenol + NH3  (cytosol)
   Genes: CTH
   KEGG R04770; MetaNetX MNXR109104

8. MAR07141, EC 4.4.1.16
   H2O + se-methyl-L-selenocysteine -> H+ + methaneselenol + NH3 + pyruvate  (cytosol)
   Genes: SCLY
   KEGG R09366; MetaNetX MNXR112795

9. MAR07647, EC 1.4.3.3
   D-alanine + H2O + O2 -> H+ + H2O2 + NH3 + pyruvate  (peroxisome)
   Genes: DAO
   KEGG R05861; MetaNetX MNXR97134

10. MAR08689, EC 1.4.3.3
   D-arginine + H2O + O2 -> 5-guanidino-2-oxopentanoate + H+ + H2O2 + NH3  (peroxisome)
   Genes: DAO
   KEGG R02923; MetaNetX MNXR97151

11. MAR08690, EC 1.4.3.3
   D-ornithine + H2O + O2 -> 5-amino-2-oxopentanoic acid + H+ + H2O2 + NH3  (peroxisome)
   Genes: DAO
   KEGG R02457; MetaNetX MNXR97763

12. MAR13083
   H+ + hypotaurine + NADH + O2 -> H2O + NAD+ + taurine  (cytosol)
   Genes: FMO1
   Evidence: PMID 32156684

Genes: PAPSS1, PAPSS2, TXNRD2, TXNRD3, TXNRD1, SCLY, CTH, DAO, FMO1

Subsystem: Metabolism of other amino acids